output_orthofinder_from_HS (PaulineGHG/aucomana): 5-aminoimidazole ribonucleotide biosynthesis II
Organism: an organism or community that the file does not name
5 reactions and 5 genes.

1. phosphoribosylamine--glycine ligase (GLYRIBONUCSYN-RXN)
   glycine + 5-phospho-β-D-ribosylamine + ATP => H+ + ADP + phosphate + N1-(5-phospho-β-D-ribosyl)glycinamide  (cytosol)
   Genes: EC042_4372

2. phosphoribosylglycinamide formyltransferase 2 (GARTRANSFORMYL2-RXN)
   N1-(5-phospho-β-D-ribosyl)glycinamide + formate + ATP => H+ + N2-formyl-N1-(5-phospho-β-D-ribosyl)glycinamide + ADP + phosphate  (cytosol)
   Genes: EC042_2016

3. phosphoribosylformylglycinamidine synthase (FGAMSYN-RXN)
   ATP + L-glutamine + N2-formyl-N1-(5-phospho-β-D-ribosyl)glycinamide + H2O => H+ + L-glutamate + ADP + phosphate + 2-(formamido)-N1-(5-phospho-β-D-ribosyl)acetamidine  (cytosol)
   Genes: EC042_2761

4. phosphoribosylformylglycinamidine cyclo-ligase (AIRS-RXN)
   ATP + 2-(formamido)-N1-(5-phospho-β-D-ribosyl)acetamidine => H+ + ADP + phosphate + 5-amino-1-(5-phospho-β-D-ribosyl)imidazole  (cytosol)
   Genes: EC042_2700

5. amidophosphoribosyltransferase (PRPPAMIDOTRANS-RXN)
   5-phospho-β-D-ribosylamine + L-glutamate + diphosphate <=> 5-phospho-α-D-ribose 1-diphosphate + L-glutamine + H2O  (cytosol)
   Genes: EC042_2553

Genes: EC042_2700, EC042_2761, EC042_2016, EC042_4372, EC042_2553